# Lipoic acid metabolism - Geobacillus thermoleovorans CCB_US3_UF5
KEGG pathway gte00785
Organism: Geobacillus thermoleovorans CCB_US3_UF5 (Prokaryotes > Bacteria > Bacilli > Geobacillus)
The steps and any description are KEGG's general ones. This genome's genes are matched to them by orthology.
Only part of this genome's gene assignments is listed here.
Class: Metabolism > Metabolism of cofactors and vitamins

Pyruvate oxidation, pyruvate => acetyl-CoA (module M00307, complete in this genome):
Step 1: Pyruvate + Thiamin diphosphate => 2-(alpha-Hydroxyethyl)thiamine diphosphate. Pyruvate + Thiamin diphosphate <=> 2-(alpha-Hydroxyethyl)thiamine diphosphate + CO2 (R00014, EC 1.2.4.1). Catalysed by pyruvate dehydrogenase E1 component subunit alpha: GTCCBUS3UF5_12350, GTCCBUS3UF5_36190; pyruvate dehydrogenase E1 component subunit beta: GTCCBUS3UF5_12360, GTCCBUS3UF5_36180.
Step 2: 2-(alpha-Hydroxyethyl)thiamine diphosphate + Enzyme N6-(lipoyl)lysine <=> [Dihydrolipoyllysine-residue acetyltransferase] S-acetyldihydrolipoyllysine + Thiamin diphosphate (R03270, EC 1.2.4.1). Catalysed by pyruvate dehydrogenase E1 component subunit alpha: GTCCBUS3UF5_12350, GTCCBUS3UF5_36190; pyruvate dehydrogenase E1 component subunit beta: GTCCBUS3UF5_12360, GTCCBUS3UF5_36180.
Step 3: [Dihydrolipoyllysine-residue acetyltransferase] S-acetyldihydrolipoyllysine => Acetyl-CoA + Enzyme N6-(dihydrolipoyl)lysine. Acetyl-CoA + Enzyme N6-(dihydrolipoyl)lysine <=> CoA + [Dihydrolipoyllysine-residue acetyltransferase] S-acetyldihydrolipoyllysine (R02569, EC 2.3.1.12). Catalysed by pyruvate dehydrogenase E2 component (dihydrolipoyllysine-residue acetyltransferase): GTCCBUS3UF5_12370, GTCCBUS3UF5_36200, GTCCBUS3UF5_7940.
- Alternative to steps 1-3: Pyruvate => Acetyl-CoA. Pyruvate + CoA + NAD+ <=> Acetyl-CoA + CO2 + NADH + H+ (R00209, EC 1.2.1.104). Catalysed by pyruvate dehydrogenase E1 component subunit alpha: GTCCBUS3UF5_12350, GTCCBUS3UF5_36190; pyruvate dehydrogenase E1 component subunit beta: GTCCBUS3UF5_12360, GTCCBUS3UF5_36180; dihydrolipoyl dehydrogenase: GTCCBUS3UF5_12380, GTCCBUS3UF5_26700; pyruvate dehydrogenase E2 component (dihydrolipoyllysine-residue acetyltransferase): GTCCBUS3UF5_12370, GTCCBUS3UF5_36200, GTCCBUS3UF5_7940.
Step 4: Enzyme N6-(dihydrolipoyl)lysine <=> Enzyme N6-(lipoyl)lysine. Enzyme N6-(dihydrolipoyl)lysine + NAD+ <=> Enzyme N6-(lipoyl)lysine + NADH + H+ (R07618, EC 1.8.1.4). Catalysed by dihydrolipoyl dehydrogenase: GTCCBUS3UF5_12380, GTCCBUS3UF5_26700.

Lipoic acid biosynthesis, animals and bacteria, octanoyl-ACP => dihydrolipoyl-H => dihydrolipoyl-E2 (module M00883, complete in this genome):
Step 1: Octanoyl-[acp] => [Glycine cleavage system H]-N6-octanoyl-L-lysine. Reaction R12428.
Step 2: [Glycine cleavage system H]-N6-octanoyl-L-lysine => Dihydrolipoylprotein. [Glycine cleavage system H]-N6-octanoyl-L-lysine + [Fe-S] cluster scaffold protein carrying a [4Fe-4S]2+ cluster + 2 S-Adenosyl-L-methionine + 2 Reduced [2Fe-2S] ferredoxin + 8 H+ <=> Dihydrolipoylprotein + [Fe-S] cluster scaffold protein + 2 Hydrogen sulfide + 4 Fe2+ + 2 L-Methionine + 2 5'-Deoxyadenosine + 2 Oxidized [2Fe-2S] ferredoxin (R12424, EC 2.8.1.8). Catalysed by lipoyl synthase: GTCCBUS3UF5_33300.
Step 3: Dihydrolipoylprotein => Enzyme N6-(dihydrolipoyl)lysine. Dihydrolipoylprotein + Lipoyl-carrier protein E2 <=> Glycine cleavage system H + Enzyme N6-(dihydrolipoyl)lysine (R12432, EC 2.3.1.204). Catalysed by lipoyl-[GcvH]:protein N-lipoyltransferase: GTCCBUS3UF5_38360.

Further reactions:
- [Lipoyl-carrier protein E2]-N6-octanoyl-L-lysine => Enzyme N6-(dihydrolipoyl)lysine. [Lipoyl-carrier protein E2]-N6-octanoyl-L-lysine + [Fe-S] cluster scaffold protein carrying a [4Fe-4S]2+ cluster + 2 S-Adenosyl-L-methionine + 2 Reduced [2Fe-2S] ferredoxin + 8 H+ <=> Enzyme N6-(dihydrolipoyl)lysine + [Fe-S] cluster scaffold protein + 2 Hydrogen sulfide + 4 Fe2+ + 2 L-Methionine + 2 5'-Deoxyadenosine + 2 Oxidized [2Fe-2S] ferredoxin (R12423, EC 2.8.1.8). Catalysed by lipoyl synthase: GTCCBUS3UF5_33300.
- Dihydrolipoylprotein <=> Lipoylprotein. Dihydrolipoylprotein + NAD+ <=> Lipoylprotein + NADH + H+ (R03815, EC 1.8.1.4). Catalysed by dihydrolipoyl dehydrogenase: GTCCBUS3UF5_12380, GTCCBUS3UF5_26700.
- 2-Oxoglutarate + Thiamin diphosphate => 3-Carboxy-1-hydroxypropyl-ThPP. 2-Oxoglutarate + Thiamin diphosphate <=> 3-Carboxy-1-hydroxypropyl-ThPP + CO2 (R00621, EC 1.2.4.2). Catalysed by 2-oxoglutarate dehydrogenase E1 component: GTCCBUS3UF5_11980.
- 3-Carboxy-1-hydroxypropyl-ThPP + Enzyme N6-(lipoyl)lysine <=> [Dihydrolipoyllysine-residue succinyltransferase] S-succinyldihydrolipoyllysine + Thiamin diphosphate (R03316, EC 1.2.4.2). Catalysed by 2-oxoglutarate dehydrogenase E1 component: GTCCBUS3UF5_11980.

Other genes on the map:
- GTCCBUS3UF5_33640: Glycine cleavage system H protein [K02437]

Modules complete in this genome:
- Pyruvate oxidation, pyruvate => acetyl-CoA (M00307)
- Lipoic acid biosynthesis, animals and bacteria, octanoyl-ACP => dihydrolipoyl-H => dihydrolipoyl-E2 (M00883)
